Pathway: Amino sugar and nucleotide sugar metabolism - Clostridium perfringens 13
KEGG pathway cpe00520
Organism: Clostridium perfringens 13 (Prokaryotes > Bacteria > Clostridia > Clostridium)
Genes are placed on KEGG's reference pathway by orthology. The organism may not use every step.
Class: Metabolism > Glycan biosynthesis and metabolism

## UDP-MurNAc biosynthesis, Fru-6P => UDP-MurNAc (module M00995, complete in this genome)
(1) D-Fructose 6-phosphate => D-Glucosamine 6-phosphate. L-Glutamine + D-Fructose 6-phosphate <=> L-Glutamate + D-Glucosamine 6-phosphate (R00768, EC 2.6.1.16). Catalysed by glutamine---fructose-6-phosphate transaminase (isomerizing): CPE2327.
(2) D-Glucosamine 6-phosphate <=> alpha-D-Glucosamine 1-phosphate. alpha-D-Glucosamine 1-phosphate <=> D-Glucosamine 6-phosphate (R02060, EC 5.4.2.10). Catalysed by phosphoglucosamine mutase: CPE2329.
(3) alpha-D-Glucosamine 1-phosphate => N-Acetyl-alpha-D-glucosamine 1-phosphate. Acetyl-CoA + alpha-D-Glucosamine 1-phosphate <=> CoA + N-Acetyl-alpha-D-glucosamine 1-phosphate (R05332, EC 2.3.1.157). Catalysed by bifunctional UDP-N-acetylglucosamine pyrophosphorylase / glucosamine-1-phosphate N-acetyltransferase: CPE2490.
(4) N-Acetyl-alpha-D-glucosamine 1-phosphate => UDP-N-acetyl-alpha-D-glucosamine. UTP + N-Acetyl-alpha-D-glucosamine 1-phosphate <=> Diphosphate + UDP-N-acetyl-alpha-D-glucosamine (R00416, EC 2.7.7.23). Catalysed by bifunctional UDP-N-acetylglucosamine pyrophosphorylase / glucosamine-1-phosphate N-acetyltransferase: CPE2490.
(5) UDP-N-acetyl-alpha-D-glucosamine => UDP-N-acetyl-3-(1-carboxyvinyl)-D-glucosamine. Phosphoenolpyruvate + UDP-N-acetyl-alpha-D-glucosamine <=> UDP-N-acetyl-3-(1-carboxyvinyl)-D-glucosamine + Orthophosphate (R00660, EC 2.5.1.7). Catalysed by UDP-N-acetylglucosamine 1-carboxyvinyltransferase: CPE2184, CPE2606.
(6) UDP-N-acetyl-3-(1-carboxyvinyl)-D-glucosamine => UDP-N-acetylmuramate. UDP-N-acetylmuramate + NAD+ <=> UDP-N-acetyl-3-(1-carboxyvinyl)-D-glucosamine + NADH + H+ (R03191, EC 1.3.1.98). Catalysed by UDP-N-acetylmuramate dehydrogenase: CPE0353. Alternatively: UDP-N-acetylmuramate + NADP+ <=> UDP-N-acetyl-3-(1-carboxyvinyl)-D-glucosamine + NADPH + H+ (R03192, EC 1.3.1.98). Catalysed by UDP-N-acetylmuramate dehydrogenase: CPE0353.

## UDP-Glc biosynthesis, Glc => UDP-Glc (module M00549, complete in this genome)
(1) alpha-D-Glucose => alpha-D-Glucose 6-phosphate. ATP + alpha-D-Glucose <=> ADP + alpha-D-Glucose 6-phosphate (R01786, EC 2.7.1.2). Catalysed by glucokinase: CPE0081.
(2) alpha-D-Glucose 6-phosphate <=> D-Glucose 1-phosphate. D-Glucose 1-phosphate <=> alpha-D-Glucose 6-phosphate (R00959, EC 5.4.2.2). Catalysed by phosphoglucomutase: CPE1873.
(3) D-Glucose 1-phosphate <=> UDP-glucose. UTP + D-Glucose 1-phosphate <=> Diphosphate + UDP-glucose (R00289, EC 2.7.7.9). Catalysed by UTP--glucose-1-phosphate uridylyltransferase: CPE0506, CPE0510.

## UDP-Gal biosynthesis, Gal => UDP-Gal (module M00554, complete in this genome)
(1) alpha-D-Galactose => alpha-D-Galactose 1-phosphate. ATP + alpha-D-Galactose <=> ADP + alpha-D-Galactose 1-phosphate (R01092, EC 2.7.1.6). Catalysed by galactokinase: CPE1345.
(2) alpha-D-Galactose 1-phosphate <=> UDP-alpha-D-galactose. UDP-glucose + alpha-D-Galactose 1-phosphate <=> D-Glucose 1-phosphate + UDP-alpha-D-galactose (R00955, EC 2.7.7.12). Catalysed by UDPglucose--hexose-1-phosphate uridylyltransferase: CPE1346.

## GDP-Man biosynthesis, Fru-6P => GDP-Man (module M01000, partly present)
(1) D-Fructose 6-phosphate <=> D-Mannose 6-phosphate. D-Mannose 6-phosphate <=> D-Fructose 6-phosphate (R00772, EC 5.3.1.8). Catalysed by mannose-6-phosphate isomerase: CPE1187.
(2) D-Mannose 6-phosphate <=> D-Mannose 1-phosphate. Reaction R01818. No gene is listed for this step.
(3) D-Mannose 1-phosphate <=> GDP-mannose. GTP + D-Mannose 1-phosphate <=> Diphosphate + GDP-mannose (R00885, EC 2.7.7.13). Catalysed by mannose-1-phosphate guanylyltransferase: CPE0495, CPE2308.

## Further reactions
- UDP-glucose => UDP-glucuronate. UDP-glucose + H2O + 2 NAD+ <=> UDP-glucuronate + 2 NADH + 2 H+ (R00286, EC 1.1.1.22). Catalysed by UDPglucose 6-dehydrogenase: CPE0494.
- UDP-glucose <=> UDP-alpha-D-galactose (R00291, EC 5.1.3.2). Catalysed by UDP-glucose 4-epimerase: CPE0286, CPE0509.
- D-Glucosamine 6-phosphate => D-Fructose 6-phosphate. D-Glucosamine 6-phosphate + H2O <=> D-Fructose 6-phosphate + Ammonia (R00765, EC 3.5.99.6). Catalysed by glucosamine-6-phosphate deaminase: CPE2434.
- UDP-N-acetyl-alpha-D-glucosamine <=> UDP-N-acetyl-D-mannosamine (R00420, EC 5.1.3.14). Catalysed by UDP-N-acetylglucosamine 2-epimerase (non-hydrolysing): CPE2196.
- N-Acetyl-D-mannosamine 6-phosphate <=> N-Acetyl-D-glucosamine 6-phosphate. N-Acetyl-D-glucosamine 6-phosphate <=> N-Acetyl-D-mannosamine 6-phosphate (R02087, EC 5.1.3.9). Catalysed by N-acylglucosamine-6-phosphate 2-epimerase: CPE0184.
- N-Acetyl-D-glucosamine 6-phosphate => D-Glucosamine 6-phosphate. N-Acetyl-D-glucosamine 6-phosphate + H2O <=> D-Glucosamine 6-phosphate + Acetate (R02059, EC 3.5.1.25). Catalysed by N-acetylglucosamine-6-phosphate deacetylase: CPE2176.
- N-Acetyl-D-glucosamine => N-Acetyl-D-glucosamine 6-phosphate. Protein N(pi)-phospho-L-histidine + N-Acetyl-D-glucosamine <=> Protein histidine + N-Acetyl-D-glucosamine 6-phosphate (R05199, EC 2.7.1.193). Catalysed by sugar PTS system EIIA component: CPE0075; N-acetylglucosamine PTS system EIICBA or EIICB component: CPE0076.
- Chitobiose => N-Acetyl-D-glucosamine. Chitobiose + H2O <=> 2 N-Acetyl-D-glucosamine (R00022, EC 3.2.1.52). Catalysed by hexosaminidase: CPE1364.
- N-Acetylmuramate => N-Acetylmuramic acid 6-phosphate. N-Acetylmuramate + Protein N(pi)-phospho-L-histidine <=> N-Acetylmuramic acid 6-phosphate + Protein histidine (R08559, EC 2.7.1.192). Catalysed by sugar PTS system EIIA component: CPE0075.
- alpha-D-Glucose 6-phosphate <=> beta-D-Fructose 6-phosphate (R02740, EC 5.3.1.9). Catalysed by glucose-6-phosphate isomerase: CPE2267.
- alpha-D-Glucose 6-phosphate <=> D-Fructose 6-phosphate (R13199, EC 5.3.1.9). Catalysed by glucose-6-phosphate isomerase: CPE2267.
- D-Glucose 1-phosphate <=> ADP-glucose. ATP + D-Glucose 1-phosphate <=> Diphosphate + ADP-glucose (R00948, EC 2.7.7.27). Catalysed by glucose-1-phosphate adenylyltransferase: CPE0068, CPE0069.
- D-Glucose 1-phosphate => dTDP-glucose. dTTP + D-Glucose 1-phosphate <=> Diphosphate + dTDP-glucose (R02328, EC 2.7.7.24). Catalysed by glucose-1-phosphate thymidylyltransferase: CPE0616.
- D-Mannose => D-Mannose 6-phosphate. Protein N(pi)-phospho-L-histidine + D-Mannose <=> Protein histidine + D-Mannose 6-phosphate (R02630, EC 2.7.1.191). Catalysed by mannose PTS system EIIA component: CPE0320, CPE1466, CPE2629; mannose PTS system EIIAB component: CPE0821; mannose PTS system EIIC component: CPE0322, CPE0822, CPE2631; mannose PTS system EIID component: CPE0323, CPE0823, CPE0824, CPE1463, CPE2630.
- D-Fructose => D-Fructose 6-phosphate. ATP + D-Fructose <=> ADP + D-Fructose 6-phosphate (R00760, EC 2.7.1.4). Catalysed by fructokinase: CPE1531.
- D-Glucose => alpha-D-Glucose 6-phosphate. Protein N(pi)-phospho-L-histidine + D-Glucose <=> Protein histidine + alpha-D-Glucose 6-phosphate (R02738, EC 2.7.1.199). Catalysed by sugar PTS system EIIA component: CPE0075; glucose PTS system EIICBA or EIICB component: CPE2157.

## Other genes on the map
- CPE0154: probable beta-hexosamidase
- CPE0266: probable beta-hexosamidase

## Modules complete in this genome
- UDP-Glc biosynthesis, Glc => UDP-Glc (M00549)
- UDP-Gal biosynthesis, Gal => UDP-Gal (M00554)
- UDP-GlcNAc biosynthesis, prokaryotes, Fru-6P => UDP-GlcNAc (M00909)
- UDP-MurNAc biosynthesis, Fru-6P => UDP-MurNAc (M00995)
